Lipopolysaccharide Biosynthesis / Recycling in Pseudohongiella spirulinae
Subsystem of KBase model GCF_001444425.1, a genome-scale metabolic model of Pseudohongiella spirulinae. It holds 10 reactions and 2 genes.
The model file names no subsystems; reactions are grouped by the subsystem or pathway that their identifiers have in BiGG, VMH, KEGG or MetaCyc, so a group may be only a fragment of its pathway.

1. LPS heptose kinase I (LPS core synthesis)
   ATP + heptosyl-heptosyl-kdo2-lipidA <=> ADP + 4 H+ + phospho-heptosyl-heptosyl-kdo2-lipidA  (cytosol)
   Genes: PS2015_RS01510

2. heptosyltransferase III (LPS core synthesis)
   ADP-L-glycero-D-manno-heptose + phospho-heptosyl-heptosyl-kdo2-lipidA => ADP + heptosyl-phospho-heptosyl-heptosyl-kdo2-lipidA  (cytosol)

3. LPS heptose kinase II (LPS core synthesis)
   ATP + heptosyl-phospho-heptosyl-heptosyl-kdo2-lipidA => ADP + H+ + phospho-heptosyl-phospho-heptosyl-heptosyl-kdo2-lipidA  (cytosol)

4. 3-deoxy-D-manno-octulosonic acid transferase III (LPS core biosynthesis)
   CMP-KDO + phospho-heptosyl-phospho-heptosyl-heptosyl-kdo2-lipidA => CMP + H+ + kdo-phospho-heptosyl-phospho-heptosyl-heptosyl-kdo2-lipidA  (cytosol)

5. rhamnosyltransferase I (LPS core biosynthesis)
   4 H+ + dTDP-rhamnose + kdo-phospho-heptosyl-phospho-heptosyl-heptosyl-kdo2-lipidA => dTDP + inner core oligosaccharide lipid A  (cytosol)

6. glucosyltransferase I (LPS core synthesis)
   UDP-glucose + inner core oligosaccharide lipid A <=> UDP + 4 H+ + glucosyl-inner core oligosaccharide lipid A  (cytosol)
   Genes: PS2015_RS01505

7. galactosyltransferase I (LPS core synthesis)
   UDP-glucose + glucosyl-inner core oligosaccharide lipid A => UDP + galactosyl-glucosyl-inner core oligosaccharide lipid A  (cytosol)

8. glucosyltransferase II (LPS core synthesis)
   UDP-glucose + galactosyl-glucosyl-inner core oligosaccharide lipid A => UDP + glucosyl-galactosyl-glucosyl-inner core oligosaccharide lipid A  (cytosol)

9. glucosyltransferase III (LPS core synthesis)
   UDP-glucose + glucosyl-galactosyl-glucosyl-inner core oligosaccharide lipid A => UDP + glucosyl-glucosyl-galactosyl-glucosyl-inner core oligosaccharide lipid A  (cytosol)

10. heptosyltransferase IV (LPS core synthesis)
   ADP-L-glycero-D-manno-heptose + glucosyl-glucosyl-galactosyl-glucosyl-inner core oligosaccharide lipid A => ADP + core oligosaccharide lipid A  (cytosol)